One subsystem of NP_bin_42_pep (JianfengLiu1/Biohydrogen_GEMs_iMeta), a genome-scale metabolic model of an organism or community that the file does not name: 77 reactions and 34 genes.
The model file names no subsystems; reactions are grouped by the subsystem or pathway that their identifiers have in BiGG, VMH, KEGG or MetaCyc, so a group may be only a fragment of its pathway.

reaction | equation | compartment | EC | gene rule | PMID
ADPribose diphosphatase | ADPribose + H2O → AMP + 2 H+ + Alpha-D-Ribose 5-phosphate | cytosol | 3.6.1.13 | NP_bin_42_GM001244 | -
Ap4A synthetase | 2 ATP + H+ → P1,P4-Bis(5'-adenosyl) tetraphosphate + Diphosphate | cytosol | 2.7.7 | NP_bin_42_GM001505 | -
Ap4A hydrolase | P1,P4-Bis(5'-adenosyl) tetraphosphate + H2O → 2 ADP + 2 H+ | cytosol | 3.6.1.41 | - | -
ATP amine hydrolysis (spontaneous) | ATP + H2O + H+ → ITP + Ammonium | cytosol | 3.5.4.17, 3.5.4.18 | none (spontaneous) | -
Nucleoside-triphosphatase (ITP) | H2O + ITP → H+ + IDP + Phosphate | cytosol | 3.6.1.5 | NP_bin_42_GM001469 | -
Nucleoside triphosphate pyrophosphorylase (itp) | H2O + ITP → H+ + IMP + Diphosphate | cytosol | 3.6.1.-, 3.6.1.8, 3.6.1.9 | NP_bin_42_GM000349 or NP_bin_42_GM000505 | -
Cytidylate kinase (CMP) | ATP + CMP ⇌ ADP + CDP | cytosol | 2.7.4.14, 2.7.4.25 | NP_bin_42_GM001705 | -
Pyruvate kinase(4) | CDP + H+ + Phosphoenolpyruvate → CTP + Pyruvate | cytosol | 2.7.1.40 | NP_bin_42_GM002159 | -
Nucleoside-triphosphatase (CTP) | CTP + H2O → CDP + H+ + Phosphate | cytosol | 3.6.1.15, 3.6.1.5 | NP_bin_42_GM000505 or NP_bin_42_GM001469 | -
Ribonucleoside-diphosphate reductase (CDP) | CDP + Reduced thioredoxin → DCDP + H2O + Oxidized thioredoxin | cytosol | 1.17.4.1 | NP_bin_42_GM001009 or NP_bin_42_GM001031 | -
Cytidylate kinase (dCMP) | ATP + DCMP ⇌ ADP + DCDP | cytosol | 2.7.4.13, 2.7.4.14, 2.7.4.25 | NP_bin_42_GM001705 | -
Nucleoside-diphosphate kinase (ATP:dCDP) | ATP + DCDP ⇌ ADP + DCTP | cytosol | 2.7.4.6 | - | -
Nucleoside triphosphate pyrophosphorylase (dctp) | DCTP + H2O → DCMP + H+ + Diphosphate | cytosol | 3.6.1.12, 3.6.1.65, 3.6.1.9 | NP_bin_42_GM000349 | -
5'-nucleotidase (dCMP) | DCMP + H2O → Deoxycytidine + Phosphate | cytosol | 3.1.3.5, 3.1.3.89 | NP_bin_42_GM002337 | -
Deoxycytidine deaminase | Deoxycytidine + H2O + H+ → Deoxyuridine + Ammonium | cytosol | 3.5.4.5 | NP_bin_42_GM001757 | -
Deoxyuridine kinase (ATP:Deoxyuridine) | ATP + Deoxyuridine → ADP + DUMP + H+ | cytosol | 2.7.1.145, 2.7.1.21 | NP_bin_42_GM001475 | -
5'-nucleotidase (dUMP) | DUMP + H2O → Deoxyuridine + Phosphate | cytosol | 3.1.3.5, 3.1.3.89 | NP_bin_42_GM002337 | -
Deoxyuridine phosphorylase | Deoxyuridine + Phosphate ⇌ 2-Deoxy-D-ribose 1-phosphate + Uracil | cytosol | 2.4.2.1, 2.4.2.2, 2.4.2.3, 2.4.2.4 | NP_bin_42_GM000389 or NP_bin_42_GM001752 | -
Purine-nucleoside phosphorylase (Deoxyadenosine) | Deoxyadenosine + Phosphate ⇌ 2-Deoxy-D-ribose 1-phosphate + Adenine | cytosol | 2.4.2.1 | NP_bin_42_GM000389 | -
Purine-nucleoside phosphorylase (Deoxyguanosine) | Deoxyguanosine + Phosphate ⇌ 2-Deoxy-D-ribose 1-phosphate + Guanine | cytosol | 2.4.2.1, 2.4.2.4 | NP_bin_42_GM000389 | -
Purine-nucleoside phosphorylase (Deoxyinosine) | Deoxyinosine + Phosphate ⇌ 2-Deoxy-D-ribose 1-phosphate + Hypoxanthine | cytosol | 2.4.2.1, 2.4.2.4 | NP_bin_42_GM000389 | -
Thymidine phosphorylase | Phosphate + Thymidine ⇌ 2-Deoxy-D-ribose 1-phosphate + Thymine | cytosol | 2.4.2.2, 2.4.2.4 | NP_bin_42_GM001752 | -
Hypoxanthine phosphoribosyltransferase (Hypoxanthine) | Hypoxanthine + 5-Phospho-alpha-D-ribose 1-diphosphate → IMP + Diphosphate | cytosol | 2.4.2.8 | NP_bin_42_GM002591 | -
Purine-nucleoside phosphorylase (Inosine) | Inosine + Phosphate ⇌ Hypoxanthine + Alpha-D-Ribose 1-phosphate | cytosol | 2.4.2.1, 2.4.2.15 | NP_bin_42_GM000389 | -
Purine-nucleoside phosphorylase (Adenosine) | Adenosine + Phosphate ⇌ Adenine + Alpha-D-Ribose 1-phosphate | cytosol | 2.4.2.1 | NP_bin_42_GM000389 | -
Purine-nucleoside phosphorylase (Guanosine) | Guanosine + Phosphate ⇌ Guanine + Alpha-D-Ribose 1-phosphate | cytosol | 2.4.2.1, 2.4.2.15 | NP_bin_42_GM000389 | -
Guanine phosphoribosyltransferase | Guanine + 5-Phospho-alpha-D-ribose 1-diphosphate → GMP + Diphosphate | cytosol | 2.4.2.22, 2.4.2.7, 2.4.2.8 | NP_bin_42_GM002591 | -
Guanylate kinase (GMP:ATP) | ATP + GMP ⇌ ADP + GDP | cytosol | 2.7.4.8 | NP_bin_42_GM002622 | -
5'-nucleotidase (GMP) | GMP + H2O → Guanosine + Phosphate | cytosol | 3.1.3.5 | NP_bin_42_GM002525 | -
Purine-nucleoside phosphorylase (Xanthosine) | Phosphate + Xanthosine ⇌ Alpha-D-Ribose 1-phosphate + Xanthine | cytosol | 2.4.2.-, 2.4.2.1 | NP_bin_42_GM000389 | -
Pyrimidine-nucleoside phosphorylase (uracil) | Phosphate + Uridine ⇌ Alpha-D-Ribose 1-phosphate + Uracil | cytosol | 2.4.2.2, 2.4.2.3 | NP_bin_42_GM001752 | -
Uracil phosphoribosyltransferase | 5-Phospho-alpha-D-ribose 1-diphosphate + Uracil → Diphosphate + UMP | cytosol | 2.4.2.9 | NP_bin_42_GM002563 | -
5'-nucleotidase (UMP) | H2O + UMP → Phosphate + Uridine | cytosol | 3.1.3.5 | NP_bin_42_GM002525 | -
Uridine kinase  ATPUridine | ATP + Uridine → ADP + H+ + UMP | cytosol | 2.7.1.213, 2.7.1.48 | NP_bin_42_GM000352 or NP_bin_42_GM001888 | -
UMP kinase | ATP + UMP ⇌ ADP + UDP | cytosol | 2.7.4.14, 2.7.4.22, 2.7.4.4 | NP_bin_42_GM001212 or NP_bin_42_GM001705 | -
Uridine kinase (GTP:Uridine) | GTP + Uridine → GDP + H+ + UMP | cytosol | 2.7.1.48 | NP_bin_42_GM000352 or NP_bin_42_GM001888 | -
Xanthine phosphoribosyltransferase | 5-Phospho-alpha-D-ribose 1-diphosphate + Xanthine → Diphosphate + Xanthosine 5'-phosphate | cytosol | 2.4.2.22, 2.4.2.8 | NP_bin_42_GM001895 | -
Thymidylate synthase | DUMP + 5,10-Methylenetetrahydrofolate → 7,8-Dihydrofolate + DTMP | cytosol | 2.1.1.45 | NP_bin_42_GM001866 | -
DTMP kinase | ATP + DTMP ⇌ ADP + DTDP | cytosol | 2.7.4.12, 2.7.4.13, 2.7.4.9 | NP_bin_42_GM001160 | -
5'-nucleotidase (dTMP) | DTMP + H2O → Phosphate + Thymidine | cytosol | 3.1.3.35, 3.1.3.5, 3.1.3.89 | NP_bin_42_GM002337 | -
Thymidine kinase (ATP:thymidine) | ATP + Thymidine → ADP + DTMP + H+ | cytosol | 2.7.1.145, 2.7.1.21 | NP_bin_42_GM001475 | -
Uridylate kinase (dUMP) | ATP + DUMP ⇌ ADP + DUDP | cytosol | 2.7.4.13, 2.7.4.4, 2.7.4.9 | NP_bin_42_GM001212 or NP_bin_42_GM001705 | -
Nucleoside triphosphate pyrophosphorylase (ctp) | CTP + H2O → CMP + H+ + Diphosphate | cytosol | 3.6.1.65, 3.6.1.8, 3.6.1.9 | NP_bin_42_GM000349 | -
Ribonucleoside triphosphate reductase  CTP | CTP + Reduced thioredoxin → DCTP + H2O + Oxidized thioredoxin | cytosol | 1.17.4.2 | NP_bin_42_GM001840 | -
Diguanylate cyclase | 2 GTP → Cyclic diguanosine monophosphate + 2 Diphosphate | cytosol | - | NP_bin_42_GM000394 | -
GTP amine hydrolysis (spontaneous) | GTP + H2O + H+ → Ammonium + XTP | cytosol | - | none (spontaneous) | -
Nucleoside triphosphate pyrophosphorylase (xtp) | H2O + XTP → H+ + Diphosphate + Xanthosine 5'-phosphate | cytosol | 3.6.1.-, 3.6.1.66 | NP_bin_42_GM000505 | -
Linear diguanylate phosphodiesterase | 5-Phosphoguanylyl(3->5)guanosine + H2O → 2 GMP + H+ | cytosol | - | - | -
Nicotinate-nucleotide adenylyltransferase | ATP + H+ + Nicotinate D-ribonucleotide ⇌ Deamino-NAD+ + Diphosphate | cytosol | 2.7.7.1, 2.7.7.18 | NP_bin_42_GM001462 | -
5'-nucleotidase (CMP) | CMP + H2O → Cytidine + Phosphate | cytosol | 3.1.3.5, 3.1.3.91 | NP_bin_42_GM002525 | -
Cytidine deaminase | Cytidine + H2O + H+ → Ammonium + Uridine | cytosol | 3.5.4.5 | NP_bin_42_GM001757 | -
ATP:cytidine 5'-phosphotransferase | ATP + Cytidine → ADP + CMP + H+ | cytosol | 2.7.1.213, 2.7.1.48 | NP_bin_42_GM000352 or NP_bin_42_GM001888 | -
Cytidine kinase (GTP) | Cytidine + GTP → CMP + GDP + H+ | cytosol | 2.7.1.213, 2.7.1.48 | NP_bin_42_GM000352 or NP_bin_42_GM001888 | -
5'-nucleotidase (AMP) | AMP + H2O → Adenosine + Phosphate | cytosol | 3.1.3.5 | NP_bin_42_GM002525 | -
Nucleoside-triphosphatase (GTP) | GTP + H2O → GDP + H+ + Phosphate | cytosol | 3.6.1.15, 3.6.1.5, 3.6.5.1, 3.6.5.2, 3.6.5.3, 3.6.5.4, 3.6.5.5, 3.6.5.6 | NP_bin_42_GM000657 or NP_bin_42_GM001128 or NP_bin_42_GM001469 or (NP_bin_42_GM001127 and NP_bin_42_GM001128 and NP_bin_42_GM002386) | -
Nucleoside triphosphate pyrophosphorylase (gtp) | GTP + H2O → GMP + H+ + Diphosphate | cytosol | 3.6.1.-, 3.6.1.8, 3.6.1.9 | NP_bin_42_GM000349 | -
Nucleoside triphosphate pyrophosphorylase (atp) | ATP + H2O → AMP + H+ + Diphosphate | cytosol | 3.6.1.8, 3.6.1.9 | NP_bin_42_GM000349 | -
Nucleoside triphosphate pyrophosphorylase (dttp) | DTTP + H2O → DTMP + H+ + Diphosphate | cytosol | 3.6.1.19, 3.6.1.9 | NP_bin_42_GM000349 or NP_bin_42_GM001243 | -
Pyruvate kinase(2) | H+ + Phosphoenolpyruvate + UDP → Pyruvate + UTP | cytosol | 2.7.1.40 | NP_bin_42_GM002159 | -
Nucleoside triphosphate pyrophosphorylase (utp) | H2O + UTP → H+ + Diphosphate + UMP | cytosol | 3.6.1.8, 3.6.1.9 | NP_bin_42_GM000349 or NP_bin_42_GM001243 | -
Ribonucleoside triphosphate reductase  UTP | Reduced thioredoxin + UTP → DUTP + H2O + Oxidized thioredoxin | cytosol | 1.17.4.2 | NP_bin_42_GM001840 | -
DUTP diphosphatase | DUTP + H2O → DUMP + H+ + Diphosphate | cytosol | 3.6.1.-, 3.6.1.23, 3.6.1.9 | NP_bin_42_GM000037 | -
Pyruvate kinase(3) | GDP + H+ + Phosphoenolpyruvate → GTP + Pyruvate | cytosol | 2.7.1.40 | NP_bin_42_GM002159 | -
Ribonucleoside-diphosphate reductase (ADP) | ADP + Reduced thioredoxin → DADP + H2O + Oxidized thioredoxin | cytosol | 1.17.4.1 | NP_bin_42_GM001009 or NP_bin_42_GM001031 | -
Ribonucleoside-diphosphate reductase (GDP) | GDP + Reduced thioredoxin → DGDP + H2O + Oxidized thioredoxin | cytosol | 1.17.4.1 | NP_bin_42_GM001009 or NP_bin_42_GM001031 | -
Deoxyguanylate kinase (dGMP:ATP) | ATP + DGMP ⇌ ADP + DGDP | cytosol | 2.7.4.12, 2.7.4.13, 2.7.4.8 | NP_bin_42_GM002622 | -
Ribonucleoside-diphosphate reductase (UDP) | Reduced thioredoxin + UDP → DUDP + H2O + Oxidized thioredoxin | cytosol | 1.17.4.1 | NP_bin_42_GM001009 or NP_bin_42_GM001031 | -
Ribonucleoside triphosphate reductase  ATP | ATP + Reduced thioredoxin → DATP + H2O + Oxidized thioredoxin | cytosol | 1.17.4.2 | NP_bin_42_GM001840 | -
DATP amine hydrolysis (spontaneous) | DATP + H2O + H+ → DITP(4-) + Ammonium | cytosol | - | none (spontaneous) | -
Nucleoside triphosphate pyrophosphorylase (ditp) | DITP(4-) + H2O → DIMP C10H12N4O7P + H+ + Diphosphate | cytosol | 3.6.1.-, 3.6.1.66 | NP_bin_42_GM000349 or NP_bin_42_GM000505 | -
5'-nucleotidase (dIMP) | DIMP C10H12N4O7P + H2O → Deoxyinosine + Phosphate | cytosol | - | NP_bin_42_GM002337 | -
Nucleoside triphosphate pyrophosphorylase (datp) | DATP + H2O → DAMP + H+ + Diphosphate | cytosol | 3.6.1.19, 3.6.1.9 | NP_bin_42_GM000349 | -
5'-nucleotidase (dAMP) | DAMP + H2O → Deoxyadenosine + Phosphate | cytosol | 3.1.3.5, 3.1.3.89 | NP_bin_42_GM002337 | -
Ribonucleoside triphosphate reductase  GTP | GTP + Reduced thioredoxin → DGTP + H2O + Oxidized thioredoxin | cytosol | 1.17.4.2 | NP_bin_42_GM001840 | -
Nucleoside triphosphate pyrophosphorylase (dgtp) | DGTP + H2O → DGMP + H+ + Diphosphate | cytosol | 3.6.1.-, 3.6.1.19, 3.6.1.9 | NP_bin_42_GM000349 | -
5'-nucleotidase (dGMP) | DGMP + H2O → Deoxyguanosine + Phosphate | cytosol | 3.1.3.5, 3.1.3.89 | NP_bin_42_GM002337 | -
Nucleoside triphosphate tripolyhydrolase | DGTP + H2O → Deoxyguanosine + Inorganic triphosphate | cytosol | 3.1.5.1 | NP_bin_42_GM000580 | -

Subsystem: Nucleotide Salvage Pathway